KBase model GCF_000021025.1: Pentose phosphate pathway
Organism: Laribacter hongkongensis HLHK9
11 reactions and 11 genes.
The model file names no subsystems; reactions are grouped by the subsystem or pathway that their identifiers have in BiGG, VMH, KEGG or MetaCyc, so a group may be only a fragment of its pathway.

- 2-Keto-3-deoxy-6-phosphogluconate ⇌ Pyruvate + Glyceraldehyde3-phosphate in the cytosol. 2-dehydro-3-deoxy-D-gluconate-6-phosphate D-glyceraldehyde-3-phosphate-lyase (EC 4.1.2.-, 4.1.2.14), encoded by LHK_RS14310.
- Glyceraldehyde3-phosphate + Sedoheptulose7-phosphate ⇌ D-fructose-6-phosphate + D-Erythrose4-phosphate in the cytosol. sedoheptulose-7-phosphate:D-glyceraldehyde-3-phosphate glyceronetransferase (EC 2.2.1.2), encoded by LHK_RS00780 and LHK_RS05385.
- Glyceraldehyde3-phosphate + Sedoheptulose7-phosphate ⇌ ribose-5-phosphate + D-Xylulose5-phosphate in the cytosol. Sedoheptulose-7-phosphate:D-glyceraldehyde-3-phosphate glycolaldehyde transferase (EC 2.2.1.1), encoded by LHK_RS00225.
- ribose-5-phosphate ⇌ D-Ribulose5-phosphate in the cytosol. D-ribose-5-phosphate aldose-ketose-isomerase (EC 5.3.1.6), encoded by LHK_RS04210.
- D-Ribulose5-phosphate ⇌ D-Xylulose5-phosphate in the cytosol. D-Ribulose-5-phosphate 3-epimerase (EC 5.1.3.1), encoded by LHK_RS05580.
- ATP + D-Ribose ⇌ ADP + H+ + ribose-5-phosphate in the cytosol. ATP:D-ribose 5-phosphotransferase (EC 2.7.1.15), encoded by LHK_RS07780.
- ATP + ribose-5-phosphate ⇌ AMP + H+ + PRPP in the cytosol. ATP:D-ribose-5-phosphate diphosphotransferase (EC 2.7.6.1), encoded by LHK_RS01505.
- ADP + H+ + deoxyribose-5-phosphate ⇌ ATP + Thyminose in the cytosol. Deoxyribokinase (EC 2.7.1.15), encoded by LHK_RS07780.
- NADP + beta-D-Glucose 6-phosphate ⇌ NADPH + H+ + 6-phospho-D-glucono-1-5-lactone in the cytosol. beta-D-Glucose-6-phosphate:NADP+ 1-oxoreductase (EC 1.1.1.49), encoded by LHK_RS08720.
- H2O + 6-phospho-D-glucono-1-5-lactone → H+ + 6-Phospho-D-gluconate in the cytosol. 6-Phospho-D-glucono-1,5-lactone lactonohydrolase (EC 3.1.1.31), encoded by LHK_RS06155.
- NADP + 6-Phospho-D-gluconate → NADPH + CO2 + D-Ribulose5-phosphate in the cytosol. 6-Phospho-D-gluconate:NADP+ 2-oxidoreductase (decarboxylating) (EC 1.1.1.351, 1.1.1.44), encoded by LHK_RS08725.